One subsystem of SRR9206320.asm1 (Gibbons-Lab/2021_microbiome_course_data), a genome-scale metabolic model of an organism or community that the file does not name: 26 reactions and 37 genes.
The model file names no subsystems; reactions are grouped by the subsystem or pathway that their identifiers have in BiGG, VMH, KEGG or MetaCyc, so a group may be only a fragment of its pathway.

reaction | equation | compartment | EC | gene rule | PMID
ATP synthase (four protons for one ATP) (periplasm) | ADP [cytosol] + 4 H+ [periplasm] + Phosphate [cytosol] <=> ATP [cytosol] + H2O [cytosol] + 3 H+ [cytosol] | several | 3.6.3.14 | (k141_234_12 and k141_234_5) or (k141_234_12 and k141_234_5 and k141_234_9) or (k141_234_4 and k141_234_5 and k141_234_9) | -
Calcium transport via ABC system | ATP [cytosol] + Calcium [extracellular space] + H2O [cytosol] => ADP [cytosol] + Calcium [cytosol] + H+ [cytosol] + Phosphate [cytosol] | several | 3.6.3.8 | k141_134_18 | -
Cytochrome oxidase bd (ubiquinol-8: 2 protons) | 2 H+ [cytosol] + 0.5 O2 [cytosol] + Ubiquinol-8 [cytosol] => H2O [cytosol] + 2 H+ [extracellular space] + Ubiquinone-8 [cytosol] | several | - | k141_144_2 | -
Cytochrome oxidase bd (ubiquinol-8: 2 protons) (periplasm) | 2 H+ [cytosol] + 0.5 O2 [cytosol] + Ubiquinol-8 [cytosol] => H2O [cytosol] + 2 H+ [periplasm] + Ubiquinone-8 [cytosol] | several | - | k141_144_2 | -
Hydrogenase (ubiquinone-8: 2 protons) (periplasm) | Hydrogen [cytosol] + 2 H+ [cytosol] + Ubiquinone-8 [cytosol] => 2 H+ [periplasm] + Ubiquinol-8 [cytosol] | several | - | k141_195_53 | -
D-lactate dehydrogenase | D-Lactate + Ubiquinone-8 => Pyruvate + Ubiquinol-8 | cytosol | - | k141_240_13 | -
L-Lactate dehydrogenase (ubiquinone) | L-Lactate + Ubiquinone-8 => Pyruvate + Ubiquinol-8 | cytosol | 1.1.2.3 | k141_221_11 | -
NADH dehydrogenase (ubiquinone-8 & 3 protons) (periplasm) | 4 H+ [cytosol] + Nicotinamide adenine dinucleotide - reduced [cytosol] + Ubiquinone-8 [cytosol] => 3 H+ [periplasm] + Nicotinamide adenine dinucleotide [cytosol] + Ubiquinol-8 [cytosol] | several | 1.6.5.3 | (k141_195_52 and k141_195_53 and k141_195_54 and k141_195_55 and k141_195_57 and k141_195_59 and k141_5_13) or (k141_195_52 and k141_195_53 and k141_195_54 and k141_195_55 and k141_195_57 and k141_195_59 and k141_195_61 and k141_5_13) or (k141_195_52 and k141_195_53 and k141_195_54 and k141_195_57 and k141_195_58 and k141_195_59 and k141_195_61 and k141_5_13 and k141_5_15) | -
NADH dehydrogenase (demethylmenaquinone-8 & 3 protons) (periplasm) | 2-Demethylmenaquinone 8 [cytosol] + 4 H+ [cytosol] + Nicotinamide adenine dinucleotide - reduced [cytosol] => 2-Demethylmenaquinol 8 [cytosol] + 3 H+ [periplasm] + Nicotinamide adenine dinucleotide [cytosol] | several | 1.6.5.3 | (k141_195_52 and k141_195_53 and k141_195_54 and k141_195_55 and k141_195_57 and k141_195_59 and k141_5_13) or (k141_195_52 and k141_195_53 and k141_195_54 and k141_195_55 and k141_195_57 and k141_195_59 and k141_195_61 and k141_5_13) | -
NADH dehydrogenase (ubiquinone-8 ) | H+ + Nicotinamide adenine dinucleotide - reduced + Ubiquinone-8 => Nicotinamide adenine dinucleotide + Ubiquinol-8 | cytosol | - | k141_105_7 or k141_195_61 or (k141_195_53 and k141_195_54 and k141_195_55 and k141_195_57 and k141_195_59 and k141_195_60 and k141_5_13 and k141_5_15) | -
NADH dehydrogenase (demethylmenaquinone-8 & 0 protons) | 2-Demethylmenaquinone 8 + H+ + Nicotinamide adenine dinucleotide - reduced => 2-Demethylmenaquinol 8 + Nicotinamide adenine dinucleotide | cytosol | - | k141_105_7 or (k141_195_52 and k141_195_53 and k141_195_54 and k141_195_55 and k141_195_59 and k141_5_13) or (k141_195_53 and k141_195_54 and k141_195_55 and k141_195_57 and k141_195_59 and k141_195_60 and k141_5_13 and k141_5_15) | -
NAD transhydrogenase | Nicotinamide adenine dinucleotide + Nicotinamide adenine dinucleotide phosphate - reduced => Nicotinamide adenine dinucleotide - reduced + Nicotinamide adenine dinucleotide phosphate | cytosol | 1.6.1.1, 1.6.1.2, 1.6.1.3 | k141_15_31 or k141_15_40 | -
Nitrite Reductase (NADH) | 5 H+ + 3 Nicotinamide adenine dinucleotide - reduced + Nitrite => 2 H2O + 3 Nicotinamide adenine dinucleotide + Ammonium | cytosol | 1.7.1.15, 1.7.1.4 | k141_140_9 | -
Polyphosphate kinase | ATP + Phosphate => ADP + Diphosphate | cytosol | - | k141_16_9 or k141_93_13 | -
Polyphosphate kinase | ATP + Diphosphate => ADP + Inorganic triphosphate | cytosol | - | k141_16_9 or k141_93_13 | -
Quinol monooxygenase (Ubiquinol-8) | 2 O2 + Ubiquinol-8 => 2 H+ + 2 Superoxide anion + Ubiquinone-8 | cytosol | - | - | -
Succinate dehyrdogenase | Flavin adenine dinucleotide reduced + Ubiquinone-8 => Flavin adenine dinucleotide oxidized + Ubiquinol-8 | cytosol | - | k141_53_24 | -
Succinate dehydrogenase (irreversible) | Ubiquinone-8 + Succinate => Fumarate + Ubiquinol-8 | cytosol | - | k141_193_34 and k141_40_23 | -
NAD(P) transhydrogenase (periplasm) | 2 H+ [periplasm] + Nicotinamide adenine dinucleotide - reduced [cytosol] + Nicotinamide adenine dinucleotide phosphate [cytosol] => 2 H+ [cytosol] + Nicotinamide adenine dinucleotide [cytosol] + Nicotinamide adenine dinucleotide phosphate - reduced [cytosol] | several | 1.6.1.1 | k141_15_40 | -
Thioredoxin reductase (NADPH) | H+ + Nicotinamide adenine dinucleotide phosphate - reduced + Oxidized thioredoxin => Nicotinamide adenine dinucleotide phosphate + Reduced thioredoxin | cytosol | 1.6.4.5, 1.8.1.9 | k141_136_6 or k141_167_6 or k141_21_10 or k141_222_29 or k141_82_47 or (k141_136_6 and k141_167_6) or (k141_136_6 and k141_82_47) or (k141_136_6 and k141_222_26 and k141_82_47) | -
Cytochrome oxidase bd (menaquinol-8: 2 protons) (periplasm) | 2 H+ [cytosol] + Menaquinol 8 [cytosol] + 0.5 O2 [cytosol] => H2O [cytosol] + 2 H+ [periplasm] + Menaquinone 8 [cytosol] | several | - | k141_144_2 or (k141_144_2 and k141_42_10 and k141_95_7) | -
L-Lactate dehydrogenase (menaquinone) | L-Lactate + Menaquinone 8 => Menaquinol 8 + Pyruvate | cytosol | 1.1.2.3 | k141_221_11 | -
Trithionate Reductase | Menaquinol 8 [cytosol] + Trithionate [periplasm] => 4 H+ [cytosol] + Menaquinone 8 [cytosol] + Sulfite [periplasm] + Thiosulfate [periplasm] | several | - | - | -
NADH dehydrogenase (menaquinone-8 & 0 protons) | H+ + Menaquinone 8 + Nicotinamide adenine dinucleotide - reduced => Menaquinol 8 + Nicotinamide adenine dinucleotide | cytosol | - | k141_105_7 or (k141_195_52 and k141_195_53 and k141_195_54 and k141_195_55 and k141_195_59 and k141_5_13) or (k141_195_53 and k141_195_54 and k141_195_55 and k141_195_57 and k141_195_59 and k141_195_60 and k141_5_13 and k141_5_15) | -
NADH dehydrogenase (menaquinone-8 & 3 protons) (periplasm) | 4 H+ [cytosol] + Menaquinone 8 [cytosol] + Nicotinamide adenine dinucleotide - reduced [cytosol] => 3 H+ [periplasm] + Menaquinol 8 [cytosol] + Nicotinamide adenine dinucleotide [cytosol] | several | 1.6.5.3 | (k141_195_52 and k141_195_53 and k141_195_54 and k141_195_55 and k141_195_57 and k141_195_59 and k141_5_13) or (k141_195_52 and k141_195_53 and k141_195_54 and k141_195_55 and k141_195_57 and k141_195_59 and k141_195_61 and k141_5_13) | -
NADPH Quinone Reductase (Menaquinone-8) | H+ + Menaquinone 8 + Nicotinamide adenine dinucleotide phosphate - reduced => Menaquinol 8 + Nicotinamide adenine dinucleotide phosphate | cytosol | - | k141_5_14 | -

Subsystem: Oxidative Phosphorylation